One subsystem of iEcun (maureencarey/paradigm), a genome-scale metabolic model of an organism or community that the file does not name: 3 reactions.
The model file names no subsystems; reactions are grouped by the subsystem or pathway that their identifiers have in BiGG, VMH, KEGG or MetaCyc, so a group may be only a fragment of its pathway.

- AMP + Inorganic triphosphate -> ADP + Diphosphate in the cytoplasm. Adenylate kinase (Inorganic triphosphate) (EC 2.7.4.3), no gene assigned. MetaNetX MNXR95451.
- 5-Methylcytosine + H2O + H+ -> Ammonium + Thymine in the cytoplasm. 5-Methylcytosine aminohydrolase (EC 3.5.4.1), no gene assigned. Rhea 30761, 30762; KEGG R01411; MetaNetX MNXR101425.
- ATP + Ammonium + UTP -> ADP + CTP + 2 H+ + Phosphate in the cytoplasm. CTP synthase  NH3 (EC 6.3.4.2), no gene assigned. Rhea 16599, 16600; KEGG R00571; MetaNetX MNXR96944.

Subsystem: Nucleotide Metabolism